AGORA2 Vibrio parahaemolyticus v110: Geraniol degradation
Organism: Vibrio parahaemolyticus v110
3 reactions and 10 genes.

1. geranyl-diphosphate diphosphate-lyase [(3R)-linalool-forming]
   Geranyl diphosphate + H2O ⇌ (3R)-Linalool + Diphosphate  (cytosol)
   Genes: I605_RS0117200 or WP_023624194.1 or I605_RS0119925 or I605_RS0120030 or WP_005454351.1

2. geranial:NAD+ oxidoreductase
   H2O + NAD+ + trans-Citral ⇌ Geranic acid + 2 H+ + NADH  (cytosol)
   Genes: WP_005479551.1 or WP_005460137.1 or I605_RS0104930 or I605_RS0104660

3. 3-hydroxy-5-methylhex-4-enoyl-CoA:NAD+ oxidoreductase
   3-Hydroxy-5-methylhex-4-enoyl-CoA + NAD+ ⇌ 5-Methyl-3-oxo-4-hexenoyl-CoA + H+ + NADH  (cytosol)
   Genes: I605_RS0105000

Genes: I605_RS0117200, WP_023624194.1, I605_RS0119925, I605_RS0120030, WP_005454351.1, WP_005479551.1, WP_005460137.1, I605_RS0104930, I605_RS0104660, I605_RS0105000